Arachidonic acid metabolism in Actinomyces timonensis DSM 23838
Subsystem of 521393.3 (emmamglass/ProbioticsAndWomensHealth), a genome-scale metabolic model of Actinomyces timonensis DSM 23838. It holds 6 reactions and 2 genes.
The model file names no subsystems; reactions are grouped by the subsystem or pathway that their identifiers have in BiGG, VMH, KEGG or MetaCyc, so a group may be only a fragment of its pathway.
Identifiers like labr:CHH27_22520 are KEGG genes, often of other species, which seem to stand in for this genome's matching genes.

1. Glutathione: 15-HPETE oxidoreductase, EC 1.11.1.9
   15(S)-HPETE + 2 GSH → Oxidized glutathione + 15(S)-HETE + H2O  (cytosol)
   Genes: labr:CHH27_22520

2. Glutathione: 5-HPETE oxidoreductase, EC 1.11.1.9
   5(S)-HPETE + 2 GSH → 5-HETE + H2O + Oxidized glutathione  (cytosol)
   Genes: labr:CHH27_22520

3. 5,6-EET hydrolase, EC 3.3.2.10
   5,6-DHET → 5,6-EET + H2O  (cytosol)
   Genes: tbh:Tbon_07320

4. 11,12-EET hydrolase, EC 3.3.2.10
   11,12-DHET → 11,12-EET + H2O  (cytosol)
   Genes: tbh:Tbon_07320

5. 8,9-EET hydrolase, EC 3.3.2.10
   8,9-DHET → 8,9-EET + H2O  (cytosol)
   Genes: tbh:Tbon_07320

6. 14,15-EET hydrolase, EC 3.3.2.10
   14,15-DHET → 14,15-EET + H2O  (cytosol)
   Genes: tbh:Tbon_07320